One subsystem of BL7 (wtscott31/megasphaera-mjr8396c-gem), a genome-scale metabolic model of an organism or community that the file does not name: 21 reactions and 20 genes.

1. L-Tyrosine:tRNA(Tyr) ligase (AMP-forming), EC 6.1.1.1
   ATP + L-Tyrosine + tRNA(Tyr) <=> PPi + H+ + AMP + L-Tyrosyl-tRNA(Tyr)  (cytosol)
   Genes: APHX01000007_1_9

2. L-Alanine:tRNA(Ala) ligase (AMP-forming), EC 6.1.1.7
   ATP + L-Alanine + tRNA(Ala) <=> PPi + H+ + AMP + L-Alanyl-tRNA  (cytosol)

3. L-Arginine:tRNA(Arg) ligase (AMP-forming), EC 6.1.1.19
   ATP + L-Arginine + tRNA(Arg) <=> PPi + H+ + AMP + L-Arginyl-tRNA  (cytosol)
   Genes: APHX01000065_1_26

4. L-Aspartate:tRNAAsn ligase (AMP-forming), EC 6.1.1.23
   ATP + L-Aspartate + tRNA(Asn) => PPi + H+ + AMP + Asp-tRNA(Asn)  (cytosol)
   Genes: APHX01000031_1_12

5. L-Asparagine:tRNA(Asn) ligase (AMP-forming), EC 6.1.1.22
   ATP + L-Asparagine + tRNA(Asn) <=> PPi + H+ + AMP + Asn-tRNA(Asn)  (cytosol)

6. L-Cysteine:tRNA(Cys) ligase (AMP-forming), EC 6.1.1.16
   ATP + L-Cysteine + tRNA(Cys) <=> PPi + H+ + AMP + L-Cysteinyl-tRNA(Cys)  (cytosol)
   Genes: APHX01000046_1_41

7. L-Glutamine:tRNA(Gln) ligase (AMP-forming), EC 6.1.1.18
   ATP + L-Glutamine + tRNA(Gln) <=> PPi + H+ + AMP + Gln-tRNA(Gln)  (cytosol)
   Genes: APHX01000060_1_23

8. Glycine:tRNA(Gly) ligase (AMP-forming), EC 6.1.1.14
   ATP + Glycine + tRNA(Gly) => PPi + H+ + AMP + Glycyl-tRNA(Gly)  (cytosol)
   Genes: APHX01000055_1_17 and APHX01000055_1_18

9. L-Histidine:tRNA(His) ligase (AMP-forming), EC 6.1.1.21
   ATP + L-Histidine + tRNA(His) <=> PPi + H+ + AMP + L-Histidyl-tRNA(His)  (cytosol)
   Genes: APHX01000031_1_13

10. L-Isoleucine:tRNA(Ile) ligase (AMP-forming), EC 6.1.1.5
   ATP + L-Isoleucine + tRNA(Ile) => PPi + H+ + AMP + L-Isoleucyl-tRNA(Ile)  (cytosol)
   Genes: APHX01000009_1_27 or APHX01000050_1_6

11. L-Leucine:tRNA(Leu) ligase (AMP-forming), EC 6.1.1.4
   ATP + L-Leucine + tRNA(Leu) <=> PPi + H+ + AMP + L-Leucyl-tRNA  (cytosol)
   Genes: APHX01000009_1_27 or APHX01000038_1_36

12. L-Methionine:tRNAMet ligase (AMP-forming), EC 6.1.1.10
   ATP + L-Methionine + tRNA(Met) <=> PPi + H+ + AMP + L-Methionyl-tRNA  (cytosol)
   Genes: APHX01000058_1_3

13. L-Phenylalanine:tRNA(Ala) ligase (AMP-forming), EC 6.1.1.20
   ATP + L-Phenylalanine + tRNA(Phe) <=> PPi + H+ + AMP + L-Phenylalanyl-tRNA(Phe)  (cytosol)
   Genes: APHX01000023_1_103 and APHX01000023_1_104

14. L-Proline:tRNA(Pro) ligase (AMP-forming), EC 6.1.1.15
   ATP + L-Proline + tRNA(Pro) <=> PPi + 2 H+ + AMP + L-Prolyl-tRNA(Pro)  (cytosol)
   Genes: APHX01000060_1_4

15. L-Serine:tRNA(Ser) ligase (AMP-forming), EC 6.1.1.11
   ATP + L-Serine + tRNA(Ser) <=> PPi + 2 H+ + AMP + L-Seryl-tRNA(Ser)  (cytosol)
   Genes: APHX01000041_1_15

16. L-Threonine:tRNA(Thr) ligase (AMP-forming), EC 6.1.1.3
   ATP + L-Threonine + tRNA(Thr) <=> PPi + 2 H+ + AMP + L-Threonyl-tRNA(Thr)  (cytosol)
   Genes: APHX01000038_1_31

17. L-Tryptophan -tRNA(Trp) ligase (AMP-forming), EC 6.1.1.2
   ATP + L-Tryptophan + tRNA(Trp) => PPi + H+ + AMP + L-Tryptophanyl-tRNA(Trp)  (cytosol)
   Genes: APHX01000050_1_10

18. L-Valine:tRNAVal ligase (AMP-forming), EC 6.1.1.9
   ATP + L-Valine + tRNA(Val) <=> PPi + H+ + AMP + L-Valyl-tRNA(Val)  (cytosol)
   Genes: APHX01000009_1_27 or APHX01000038_1_36 or APHX01000050_1_6

19. L-Aspartate:tRNA(Asp) ligase (AMP-forming), EC 6.1.1.23
   ATP + L-Aspartate + tRNA(Asp) <=> PPi + H+ + AMP + L-Aspartyl-tRNA(Asp)  (cytosol)
   Genes: APHX01000031_1_12

20. L-Glutamate:tRNA(Glu) ligase (AMP-forming), EC 6.1.1.17
   ATP + L-Glutamate + tRNA-Glu => PPi + H+ + AMP + L-Glutamyl-tRNA-Glu  (cytosol)
   Genes: APHX01000046_1_42

21. Lysyl-tRNA synthetase, EC 6.1.1.6
   ATP + L-Lysine + tRNA(Lys) <=> PPi + H+ + AMP + L-Lysine-tRNA (Lys)  (cytosol)
   Genes: APHX01000032_1_81

Subsystem: tRNA charging